One subsystem of iECSP_1301 (pascalaldo/bigg_models_data), a genome-scale metabolic model of an organism or community that the file does not name: 132 reactions and 49 genes.

1. 3-oxoacyl-[acyl-carrier-protein] reductase (n-C4:0), EC 1.1.1.100
   Acetoacetyl-ACP + H+ + NADPH <-> (3R)-3-Hydroxyacyl-[acyl-carrier protein] + NADP+  (cytosol)
   Genes: ECSP_1394

2. 3-hydroxyacyl-[acyl-carrier-protein] dehydratase (n-C4:0), EC 4.2.1.58
   (3R)-3-Hydroxyacyl-[acyl-carrier protein] -> But-2-enoyl-[acyl-carrier protein] + H2O  (cytosol)
   Genes: ECSP_1060 or ECSP_0179

3. enoyl-[acyl-carrier-protein] reductase (NADH) (n-C4:0), EC 2.3.1.-
   But-2-enoyl-[acyl-carrier protein] + H+ + NADH -> NAD+ + Butyryl-ACP (n-C4:0ACP)  (cytosol)
   Genes: ECSP_1809

4. 3-oxoacyl-[acyl-carrier-protein] synthase (n-C6:0), EC 2.3.1.86
   Malonyl-[acyl-carrier protein] + H+ + Butyryl-ACP (n-C4:0ACP) -> acyl carrier protein + CO2 + 3-Oxohexanoyl-[acyl-carrier protein]  (cytosol)
   Genes: ECSP_1396 or ECSP_3198

5. 3-oxoacyl-[acyl-carrier-protein] reductase (n-C6:0), EC 1.1.1.100, 2.3.1.-, 2.3.1.85
   H+ + 3-Oxohexanoyl-[acyl-carrier protein] + NADPH <-> NADP+ + (R)-3-Hydroxyhexanoyl-[acyl-carrier protein]  (cytosol)
   Genes: ECSP_1394

6. 3-hydroxyacyl-[acyl-carrier-protein] dehydratase (n-C6:0), EC 2.3.1.-, 2.3.1.85, 2.3.1.86
   (R)-3-Hydroxyhexanoyl-[acyl-carrier protein] -> H2O + trans-Hex-2-enoyl-[acyl-carrier protein]  (cytosol)
   Genes: ECSP_1060 or ECSP_0179

7. enoyl-[acyl-carrier-protein] reductase (NADH) (n-C6:0), EC 2.3.1.-
   trans-Hex-2-enoyl-[acyl-carrier protein] + NADH + H+ -> Hexanoyl-ACP (n-C6:0ACP) + NAD+  (cytosol)
   Genes: ECSP_1809

8. 3-oxoacyl-[acyl-carrier-protein] synthase (n-C8:0), EC 2.3.1.86
   Malonyl-[acyl-carrier protein] + H+ + Hexanoyl-ACP (n-C6:0ACP) -> acyl carrier protein + CO2 + 3-Oxooctanoyl-[acyl-carrier protein]  (cytosol)
   Genes: ECSP_3198 or ECSP_1396

9. 3-oxoacyl-[acyl-carrier-protein] reductase (n-C8:0), EC 1.1.1.100, 2.3.1.-, 2.3.1.85
   3-Oxooctanoyl-[acyl-carrier protein] + H+ + NADPH <-> (R)-3-Hydroxyoctanoyl-[acyl-carrier protein] + NADP+  (cytosol)
   Genes: ECSP_1394

10. 3-hydroxyacyl-[acyl-carrier-protein] dehydratase (n-C8:0), EC 2.3.1.-, 2.3.1.85, 2.3.1.86
   (R)-3-Hydroxyoctanoyl-[acyl-carrier protein] -> trans-Oct-2-enoyl-[acyl-carrier protein] + H2O  (cytosol)
   Genes: ECSP_1060 or ECSP_0179

11. enoyl-[acyl-carrier-protein] reductase (NADH) (n-C8:0), EC 2.3.1.-
   H+ + NADH + trans-Oct-2-enoyl-[acyl-carrier protein] -> NAD+ + Octanoyl-ACP (n-C8:0ACP)  (cytosol)
   Genes: ECSP_1809

12. 3-oxoacyl-[acyl-carrier-protein] synthase (n-C10:0), EC 2.3.1.86
   Malonyl-[acyl-carrier protein] + H+ + Octanoyl-ACP (n-C8:0ACP) -> acyl carrier protein + CO2 + 3-Oxodecanoyl-[acyl-carrier protein]  (cytosol)
   Genes: ECSP_3198 or ECSP_1396

13. 3-oxoacyl-[acyl-carrier-protein] reductase (n-C10:0), EC 1.1.1.100, 2.3.1.-, 2.3.1.85
   3-Oxodecanoyl-[acyl-carrier protein] + H+ + NADPH <-> NADP+ + (R)-3-Hydroxydecanoyl-[acyl-carrier protein]  (cytosol)
   Genes: ECSP_1394

14. 3-hydroxyacyl-[acyl-carrier-protein] dehydratase (n-C10:0), EC 2.3.1.-, 2.3.1.85, 2.3.1.86
   (R)-3-Hydroxydecanoyl-[acyl-carrier protein] -> H2O + trans-Dec-2-enoyl-[acyl-carrier protein]  (cytosol)
   Genes: ECSP_1060 or ECSP_0179

15. enoyl-[acyl-carrier-protein] reductase (NADH) (n-C10:0), EC 2.3.1.-
   NADH + H+ + trans-Dec-2-enoyl-[acyl-carrier protein] -> Decanoyl-ACP (n-C10:0ACP) + NAD+  (cytosol)
   Genes: ECSP_1809

16. 3-oxoacyl-[acyl-carrier-protein] synthase (n-C12:0), EC 2.3.1.86
   Malonyl-[acyl-carrier protein] + Decanoyl-ACP (n-C10:0ACP) + H+ -> 3-Oxododecanoyl-[acyl-carrier protein] + acyl carrier protein + CO2  (cytosol)
   Genes: ECSP_1396 or ECSP_3198

17. 3-oxoacyl-[acyl-carrier-protein] reductase (n-C12:0), EC 1.1.1.100, 2.3.1.-, 2.3.1.85
   3-Oxododecanoyl-[acyl-carrier protein] + H+ + NADPH <-> (R)-3-Hydroxydodecanoyl-[acyl-carrier protein] + NADP+  (cytosol)
   Genes: ECSP_1394

18. 3-hydroxyacyl-[acyl-carrier-protein] dehydratase (n-C12:0), EC 2.3.1.-, 2.3.1.85, 2.3.1.86
   (R)-3-Hydroxydodecanoyl-[acyl-carrier protein] -> H2O + trans-Dodec-2-enoyl-[acyl-carrier protein]  (cytosol)
   Genes: ECSP_0179 or ECSP_1060

19. enoyl-[acyl-carrier-protein] reductase (NADH) (n-C12:0), EC 2.3.1.-
   H+ + NADH + trans-Dodec-2-enoyl-[acyl-carrier protein] -> Dodecanoyl-ACP (n-C12:0ACP) + NAD+  (cytosol)
   Genes: ECSP_1809

20. 3-oxoacyl-[acyl-carrier-protein] synthase (n-C14:0), EC 2.3.1.86
   Malonyl-[acyl-carrier protein] + Dodecanoyl-ACP (n-C12:0ACP) + H+ -> acyl carrier protein + CO2 + 3-Oxotetradecanoyl-[acyl-carrier protein]  (cytosol)
   Genes: ECSP_3198 or ECSP_1396

21. 3-oxoacyl-[acyl-carrier-protein] reductase (n-C14:0), EC 1.1.1.100, 2.3.1.-, 2.3.1.85
   H+ + 3-Oxotetradecanoyl-[acyl-carrier protein] + NADPH <-> NADP+ + (R)-3-Hydroxytetradecanoyl-[acyl-carrier protein]  (cytosol)
   Genes: ECSP_1394

22. 3-hydroxyacyl-[acyl-carrier-protein] dehydratase (n-C14:0), EC 2.3.1.-, 2.3.1.85, 2.3.1.86
   (R)-3-Hydroxytetradecanoyl-[acyl-carrier protein] -> trans-Tetradec-2-enoyl-[acyl-carrier protein] + H2O  (cytosol)
   Genes: ECSP_1060 or ECSP_0179

23. enoyl-[acyl-carrier-protein] reductase (NADH) (n-C14:0), EC 2.3.1.-
   trans-Tetradec-2-enoyl-[acyl-carrier protein] + NADH + H+ -> Myristoyl-ACP (n-C14:0ACP) + NAD+  (cytosol)
   Genes: ECSP_1809

24. 3-oxoacyl-[acyl-carrier-protein] synthase (n-C16:0), EC 2.3.1.86
   Malonyl-[acyl-carrier protein] + Myristoyl-ACP (n-C14:0ACP) + H+ -> acyl carrier protein + CO2 + 3-Oxohexadecanoyl-[acyl-carrier protein]  (cytosol)
   Genes: ECSP_3198 or ECSP_1396

25. 3-oxoacyl-[acyl-carrier-protein] reductase (n-C16:0), EC 1.1.1.100, 2.3.1.-, 2.3.1.85
   3-Oxohexadecanoyl-[acyl-carrier protein] + H+ + NADPH <-> NADP+ + R-3-hydroxypalmitoyl-[acyl-carrier protein]  (cytosol)
   Genes: ECSP_1394

26. 3-hydroxyacyl-[acyl-carrier-protein] dehydratase (n-C16:0), EC 2.3.1.-, 2.3.1.85, 2.3.1.86
   R-3-hydroxypalmitoyl-[acyl-carrier protein] -> H2O + trans-Hexadec-2-enoyl-[acyl-carrier protein]  (cytosol)
   Genes: ECSP_1060 or ECSP_0179

27. enoyl-[acyl-carrier-protein] reductase (NADH) (n-C16:0), EC 1.3.1.9
   trans-Hexadec-2-enoyl-[acyl-carrier protein] + NADH + H+ -> Palmitoyl-ACP (n-C16:0ACP) + NAD+  (cytosol)
   Genes: ECSP_1809

28. 3-oxoacyl-[acyl-carrier-protein] synthase (n-C18:0), EC 2.3.1.41
   Malonyl-[acyl-carrier protein] + Palmitoyl-ACP (n-C16:0ACP) + H+ -> acyl carrier protein + CO2 + 3-Oxooctadecanoyl-[acyl-carrier protein]  (cytosol)
   Genes: ECSP_1396 or ECSP_3198

29. 3-oxoacyl-[acyl-carrier-protein] reductase (n-C18:0), EC 1.1.1.100
   H+ + 3-Oxooctadecanoyl-[acyl-carrier protein] + NADPH <-> NADP+ + (R)-3-Hydroxyoctadecanoyl-[acyl-carrier protein]  (cytosol)
   Genes: ECSP_1394

30. 3-hydroxyacyl-[acyl-carrier-protein] dehydratase (n-C18:0), EC 2.3.1.-, 4.2.1.-, 4.2.1.61
   (R)-3-Hydroxyoctadecanoyl-[acyl-carrier protein] -> H2O + trans-octadec-2-enoyl-[acyl-carrier protein]  (cytosol)
   Genes: ECSP_1060 or ECSP_0179

31. enoyl-[acyl-carrier-protein] reductase (NADH) (n-C18:0), EC 1.3.1.9
   H+ + NADH + trans-octadec-2-enoyl-[acyl-carrier protein] -> NAD+ + Octadecanoyl-ACP (n-C18:0ACP)  (cytosol)
   Genes: ECSP_1809

32. enoyl-[acyl-carrier-protein] reductase (NADPH) (n-C18:0), EC 1.3.1.10
   H+ + trans-octadec-2-enoyl-[acyl-carrier protein] + NADPH -> NADP+ + Octadecanoyl-ACP (n-C18:0ACP)  (cytosol)
   Genes: ECSP_1809

33. acyl-[acyl-carrier-protein] synthetase (n-C14:0), EC 6.2.1.20
   tetradecanoate (n-C14:0) + ATP + acyl carrier protein -> Diphosphate + Myristoyl-ACP (n-C14:0ACP) + AMP  (cytosol)
   Genes: ECSP_3789 and ECSP_1395

34. fatty-acyl-ACP hydrolase, EC 3.1.2.14
   H2O + Myristoyl-ACP (n-C14:0ACP) -> tetradecanoate (n-C14:0) + H+ + acyl carrier protein  (cytosol)
   Genes: ECSP_0469

35. acyl-[acyl-carrier-protein] synthetase  (n-C14:1), EC 6.2.1.20
   acyl carrier protein + ATP + tetradecenoate (n-C14:1) -> Diphosphate + AMP + cis-tetradec-7-enoyl-[acyl-carrier protein] (n-C14:1)  (cytosol)
   Genes: ECSP_3789 and ECSP_1395

36. 3-oxoacyl-[acyl-carrier-protein] synthase (n-C16:1), EC 2.3.1.41
   Malonyl-[acyl-carrier protein] + H+ + cis-tetradec-7-enoyl-[acyl-carrier protein] (n-C14:1) -> acyl carrier protein + CO2 + 3-oxo-cis-palm-9-eoyl-[acyl-carrier protein]  (cytosol)
   Genes: ECSP_3198

37. 3-oxoacyl-[acyl-carrier-protein] reductase (n-C16:1), EC 1.1.1.100
   3-oxo-cis-palm-9-eoyl-[acyl-carrier protein] + H+ + NADPH -> NADP+ + (R)-3-hydroxy-cis-palm-9-eoyl-[acyl-carrier protein]  (cytosol)
   Genes: ECSP_1394

38. 3-hydroxyacyl-[acyl-carrier-protein] dehydratase (n-C16:1), EC 4.2.1.61
   (R)-3-hydroxy-cis-palm-9-eoyl-[acyl-carrier protein] -> H2O + trans-3-cis-9-palmitoleoyl-[acyl-carrier protein]  (cytosol)
   Genes: ECSP_0179 or ECSP_1060

39. enoyl-[acyl-carrier-protein] reductase (NADH) (n-C16:1), EC 1.3.1.9
   NADH + H+ + trans-3-cis-9-palmitoleoyl-[acyl-carrier protein] -> cis-hexadec-9-enoyl-[acyl-carrier protein] (n-C16:1) + NAD+  (cytosol)
   Genes: ECSP_1809

40. 3-oxoacyl-[acyl-carrier-protein] synthase (n-C18:1), EC 2.3.1.179
   Malonyl-[acyl-carrier protein] + cis-hexadec-9-enoyl-[acyl-carrier protein] (n-C16:1) + H+ -> acyl carrier protein + CO2 + 3-oxo-cis-vacc-11-enoyl-[acyl-carrier protein]  (cytosol)
   Genes: ECSP_1396

41. 3-oxoacyl-[acyl-carrier-protein] reductase (n-C18:1), EC 1.1.1.100
   H+ + NADPH + 3-oxo-cis-vacc-11-enoyl-[acyl-carrier protein] -> NADP+ + (R)-3-hydroxy-cis-vacc-11-enoyl-[acyl-carrier protein]  (cytosol)
   Genes: ECSP_1394

42. 3-hydroxyacyl-[acyl-carrier-protein] dehydratase (n-C18:1), EC 4.2.1.61
   (R)-3-hydroxy-cis-vacc-11-enoyl-[acyl-carrier protein] -> trans-3-cis-11-vacceoyl-[acyl-carrier protein] + H2O  (cytosol)
   Genes: ECSP_1060 or ECSP_0179

43. enoyl-[acyl-carrier-protein] reductase (NADH) (n-C18:1), EC 1.3.1.9
   trans-3-cis-11-vacceoyl-[acyl-carrier protein] + NADH + H+ -> NAD+ + cis-octadec-11-enoyl-[acyl-carrier protein] (n-C18:1)  (cytosol)
   Genes: ECSP_1809

44. enoyl-[acyl-carrier-protein] reductase (NADPH) (n-C18:1), EC 1.3.1.10
   trans-3-cis-11-vacceoyl-[acyl-carrier protein] + H+ + NADPH -> NADP+ + cis-octadec-11-enoyl-[acyl-carrier protein] (n-C18:1)  (cytosol)
   Genes: ECSP_1809

45. acyl-[acyl-carrier-protein] synthetase  (n-C16:0), EC 6.2.1.20
   acyl carrier protein + ATP + Hexadecanoate (n-C16:0) -> Diphosphate + Palmitoyl-ACP (n-C16:0ACP) + AMP  (cytosol)
   Genes: ECSP_3789 and ECSP_1395

46. fatty-acyl-ACP hydrolase, EC 3.1.2.14
   H2O + Palmitoyl-ACP (n-C16:0ACP) -> acyl carrier protein + H+ + Hexadecanoate (n-C16:0)  (cytosol)
   Genes: ECSP_0469

47. acyl-[acyl-carrier-protein] synthetase  (n-C16:1)
   acyl carrier protein + Hexadecenoate (n-C16:1) + ATP -> Diphosphate + cis-hexadec-9-enoyl-[acyl-carrier protein] (n-C16:1) + AMP  (cytosol)
   Genes: ECSP_3789 and ECSP_1395

48. fatty-acyl-ACP hydrolase, EC 3.1.2.14
   H2O + cis-hexadec-9-enoyl-[acyl-carrier protein] (n-C16:1) -> acyl carrier protein + Hexadecenoate (n-C16:1) + H+  (cytosol)
   Genes: ECSP_0469

49. acyl-[acyl-carrier-protein] synthetase  (n-C18:1)
   ATP + octadecenoate (n-C18:1) + acyl carrier protein -> Diphosphate + cis-octadec-11-enoyl-[acyl-carrier protein] (n-C18:1) + AMP  (cytosol)
   Genes: ECSP_3789 and ECSP_1395

50. acyl-[acyl-carrier-protein] synthetase  (n-C18:0), EC 6.2.1.20
   acyl carrier protein + octadecanoate (n-C18:0) + ATP -> Diphosphate + Octadecanoyl-ACP (n-C18:0ACP) + AMP  (cytosol)
   Genes: ECSP_3789 and ECSP_1395

51. acyl-[acyl-carrier-protein] synthetase  (n-C12:0), EC 6.2.1.
   ATP + Dodecanoate (n-C12:0) + acyl carrier protein -> Dodecanoyl-ACP (n-C12:0ACP) + Diphosphate + AMP  (cytosol)
   Genes: ECSP_3789 and ECSP_1395

52. fatty-acyl-ACP hydrolase, EC 3.1.2.21
   Dodecanoyl-ACP (n-C12:0ACP) + H2O -> acyl carrier protein + Dodecanoate (n-C12:0) + H+  (cytosol)
   Genes: ECSP_0469

53. acyl-[acyl-carrier-protein] synthetase  (n-C10:0), EC 6.2.1.20
   Decanoate (n-C10:0) + acyl carrier protein + ATP -> Diphosphate + Decanoyl-ACP (n-C10:0ACP) + AMP  (cytosol)
   Genes: ECSP_3789 and ECSP_1395

54. fatty-acyl-ACP hydrolase, EC 3.1.2.21
   Decanoyl-ACP (n-C10:0ACP) + H2O -> Decanoate (n-C10:0) + acyl carrier protein + H+  (cytosol)
   Genes: ECSP_0469

55. acyl-[acyl-carrier-protein] synthetase  (n-C8:0), EC 6.2.1.
   acyl carrier protein + ATP + octanoate (n-C8:0) -> Diphosphate + AMP + Octanoyl-ACP (n-C8:0ACP)  (cytosol)
   Genes: ECSP_3789 and ECSP_1395

56. fatty-acyl-ACP hydrolase, EC 3.1.2.21
   H2O + Octanoyl-ACP (n-C8:0ACP) -> acyl carrier protein + H+ + octanoate (n-C8:0)  (cytosol)
   Genes: ECSP_0469

57. enoyl-[acyl-carrier-protein] reductase (NADPH) (n-C16:1), EC 1.3.1.10
   H+ + NADPH + trans-3-cis-9-palmitoleoyl-[acyl-carrier protein] -> NADP+ + cis-hexadec-9-enoyl-[acyl-carrier protein] (n-C16:1)  (cytosol)
   Genes: ECSP_1809

58. fatty-acyl-ACP hydrolase, EC 3.1.2.14
   H2O + cis-tetradec-7-enoyl-[acyl-carrier protein] (n-C14:1) -> acyl carrier protein + tetradecenoate (n-C14:1) + H+  (cytosol)
   Genes: ECSP_0469

59. enoyl-[acyl-carrier-protein] reductase (NADPH) (n-C16:0), EC 1.3.1.10
   trans-Hexadec-2-enoyl-[acyl-carrier protein] + H+ + NADPH -> NADP+ + Palmitoyl-ACP (n-C16:0ACP)  (cytosol)
   Genes: ECSP_1809

60. enoyl-[acyl-carrier-protein] reductase (NADPH) (n-C14:0), EC 2.3.1.86
   trans-Tetradec-2-enoyl-[acyl-carrier protein] + H+ + NADPH -> NADP+ + Myristoyl-ACP (n-C14:0ACP)  (cytosol)
   Genes: ECSP_1809

61. enoyl-[acyl-carrier-protein] reductase (NADPH) (n-C12:0), EC 2.3.1.86
   H+ + trans-Dodec-2-enoyl-[acyl-carrier protein] + NADPH -> NADP+ + Dodecanoyl-ACP (n-C12:0ACP)  (cytosol)
   Genes: ECSP_1809

62. enoyl-[acyl-carrier-protein] reductase (NADPH) (n-C10:0), EC 2.3.1.86
   H+ + trans-Dec-2-enoyl-[acyl-carrier protein] + NADPH -> NADP+ + Decanoyl-ACP (n-C10:0ACP)  (cytosol)
   Genes: ECSP_1809

63. trans-2-decenoyl-ACP isomerase
   trans-Dec-2-enoyl-[acyl-carrier protein] <-> cis-dec-3-enoyl-[acyl-carrier protein] (n-C10:1)  (cytosol)
   Genes: ECSP_1060

64. 3-oxoacyl-[acyl-carrier-protein] synthase (n-C12:1), EC 2.3.1.41
   Malonyl-[acyl-carrier protein] + H+ + cis-dec-3-enoyl-[acyl-carrier protein] (n-C10:1) -> acyl carrier protein + CO2 + 3-oxo-cis-dodec-5-enoyl-[acyl-carrier protein]  (cytosol)
   Genes: ECSP_3198

65. 3-oxoacyl-[acyl-carrier-protein] reductase (n-C12:1), EC 1.1.1.100
   3-oxo-cis-dodec-5-enoyl-[acyl-carrier protein] + H+ + NADPH -> NADP+ + (R)-3-hydroxy-cis-dodec-5-enoyl-[acyl-carrier protein]  (cytosol)
   Genes: ECSP_1394

66. 3-hydroxyacyl-[acyl-carrier-protein] dehydratase (n-C12:1), EC 4.2.1.61
   (R)-3-hydroxy-cis-dodec-5-enoyl-[acyl-carrier protein] -> H2O + trans-3-cis-5-dodecenoyl-[acyl-carrier protein]  (cytosol)
   Genes: ECSP_0179 or ECSP_1060

67. enoyl-[acyl-carrier-protein] reductase (NADH) (n-C12:1), EC 1.3.1.9
   trans-3-cis-5-dodecenoyl-[acyl-carrier protein] + NADH + H+ -> cis-dodec-5-enoyl-[acyl-carrier protein] (n-C12:1) + NAD+  (cytosol)
   Genes: ECSP_1809

68. 3-oxoacyl-[acyl-carrier-protein] synthase (n-C14:1), EC 2.3.1.41
   Malonyl-[acyl-carrier protein] + cis-dodec-5-enoyl-[acyl-carrier protein] (n-C12:1) + H+ -> acyl carrier protein + CO2 + 3-oxo-cis-myristol-7-eoyl-[acyl-carrier protein]  (cytosol)
   Genes: ECSP_3198

69. 3-oxoacyl-[acyl-carrier-protein] reductase (n-C14:1), EC 1.1.1.100
   3-oxo-cis-myristol-7-eoyl-[acyl-carrier protein] + H+ + NADPH -> NADP+ + (R)-3-hydroxy-cis-myristol-7-eoyl-[acyl-carrier protein]  (cytosol)
   Genes: ECSP_1394

70. 3-hydroxyacyl-[acyl-carrier-protein] dehydratase (n-C14:1), EC 4.2.1.61
   (R)-3-hydroxy-cis-myristol-7-eoyl-[acyl-carrier protein] -> H2O + trans-3-cis-7-myristoleoyl-[acyl-carrier protein]  (cytosol)
   Genes: ECSP_1060 or ECSP_0179

71. enoyl-[acyl-carrier-protein] reductase (NADH) (n-C14:1), EC 1.3.1.9
   trans-3-cis-7-myristoleoyl-[acyl-carrier protein] + NADH + H+ -> NAD+ + cis-tetradec-7-enoyl-[acyl-carrier protein] (n-C14:1)  (cytosol)
   Genes: ECSP_1809

72. enoyl-[acyl-carrier-protein] reductase (NADPH) (n-C14:1), EC 1.3.1.10
   trans-3-cis-7-myristoleoyl-[acyl-carrier protein] + H+ + NADPH -> NADP+ + cis-tetradec-7-enoyl-[acyl-carrier protein] (n-C14:1)  (cytosol)
   Genes: ECSP_1809

73. enoyl-[acyl-carrier-protein] reductase (NADPH) (n-C12:1), EC 1.3.1.10
   trans-3-cis-5-dodecenoyl-[acyl-carrier protein] + H+ + NADPH -> cis-dodec-5-enoyl-[acyl-carrier protein] (n-C12:1) + NADP+  (cytosol)
   Genes: ECSP_1809

74. enoyl-[acyl-carrier-protein] reductase (NADPH) (n-C8:0), EC 2.3.1.86
   H+ + trans-Oct-2-enoyl-[acyl-carrier protein] + NADPH -> NADP+ + Octanoyl-ACP (n-C8:0ACP)  (cytosol)
   Genes: ECSP_1809

75. enoyl-[acyl-carrier-protein] reductase (NADPH) (n-C6:0), EC 2.3.1.86
   trans-Hex-2-enoyl-[acyl-carrier protein] + NADPH + H+ -> Hexanoyl-ACP (n-C6:0ACP) + NADP+  (cytosol)
   Genes: ECSP_1809

76. enoyl-[acyl-carrier-protein] reductase (NADPH) (n-C4:0), EC 2.3.1.86
   But-2-enoyl-[acyl-carrier protein] + H+ + NADPH -> NADP+ + Butyryl-ACP (n-C4:0ACP)  (cytosol)
   Genes: ECSP_1809

77. D-alanine-D-alanine ligase (reversible), EC 6.3.2.4
   ATP + 2 D-Alanine <-> ADP + D-Alanyl-D-alanine + H+ + Phosphate  (cytosol)
   Genes: ECSP_0441 or ECSP_0095

78. UDP-N-acetylmuramoyl-L-alanyl-D-glutamyl-meso-2,6-diaminopimeloyl-D-alanyl-D-alanine synthetase, EC 6.3.2.10
   ATP + UDP-N-acetylmuramoyl-L-alanyl-D-gamma-glutamyl-meso-2,6-diaminopimelate + D-Alanyl-D-alanine -> ADP + UDP-N-acetylmuramoyl-L-alanyl-D-glutamyl-meso-2,6-diaminopimeloyl-D-alanyl-D-alanine + H+ + Phosphate  (cytosol)
   Genes: ECSP_0089

79. phospho-N-acetylmuramoyl-pentapeptide-transferase (meso-2,6-diaminopimelate), EC 2.7.8.13
   Undecaprenyl phosphate + UDP-N-acetylmuramoyl-L-alanyl-D-glutamyl-meso-2,6-diaminopimeloyl-D-alanyl-D-alanine -> Undecaprenyl-diphospho-N-acetylmuramoyl-L-alanyl-D-glutamyl-meso-2,6-diaminopimeloyl-D-alanyl-D-alanine + UMP  (cytosol)
   Genes: ECSP_0090

80. UDP-N-acetylglucosamine-N-acetylmuramyl-(pentapeptide)pyrophosphoryl-undecaprenol N-acetylglucosamine transferase, EC 2.4.1.227
   Undecaprenyl-diphospho-N-acetylmuramoyl-L-alanyl-D-glutamyl-meso-2,6-diaminopimeloyl-D-alanyl-D-alanine + UDP-N-acetyl-D-glucosamine -> UDP + H+ + Undecaprenyl-diphospho-N-acetylmuramoyl-(N-acetylglucosamine)-L-ala-D-glu-meso-2,6-diaminopimeloyl-D-ala-D-ala  (cytosol)
   Genes: ECSP_0093

81. Ethanolamine ammonia-lyase, EC 4.3.1.7
   Ethanolamine -> Acetaldehyde + Ammonium  (cytosol)
   Genes: ECSP_3387 and ECSP_3388

82. fatty-acid-CoA ligase (decanoate transport via vectoral Co-A coupling)
   H+ [periplasm] + Decanoate (n-C10:0) [periplasm] + CoA [cytosol] + ATP [cytosol] -> Diphosphate [cytosol] + H+ [cytosol] + Decanoyl-CoA (n-C10:0CoA) [cytosol] + AMP [cytosol]
   Genes: ECSP_2377 or ECSP_2268

83. fatty-acid-CoA thioesterase (decanoate), EC 3.1.2.2
   H2O + Decanoyl-CoA (n-C10:0CoA) -> Decanoate (n-C10:0) + CoA + H+  (cytosol)
   Genes: ECSP_0520

84. fatty-acid-CoA ligase (dodecanoate transport via vectoral Co-A coupling)
   H+ [periplasm] + CoA [cytosol] + ATP [cytosol] + Dodecanoate (n-C12:0) [periplasm] -> Diphosphate [cytosol] + Dodecanoyl-CoA (n-C12:0CoA) [cytosol] + H+ [cytosol] + AMP [cytosol]
   Genes: ECSP_2268 or ECSP_2377

85. fatty-acid-CoA thioesterase (dodecanoate), EC 3.1.2.2
   Dodecanoyl-CoA (n-C12:0CoA) + H2O -> CoA + Dodecanoate (n-C12:0) + H+  (cytosol)
   Genes: ECSP_0520

86. fatty-acid-CoA ligase (tetradecanoate transport via vectoral Co-A coupling)
   H+ [periplasm] + CoA [cytosol] + ATP [cytosol] + tetradecanoate (n-C14:0) [periplasm] -> Diphosphate [cytosol] + H+ [cytosol] + AMP [cytosol] + Tetradecanoyl-CoA (n-C14:0CoA) [cytosol]
   Genes: ECSP_2268 or ECSP_2377

87. fatty-acid-CoA thioesterase (tetradecanoate), EC 3.1.2.2
   H2O + Tetradecanoyl-CoA (n-C14:0CoA) -> CoA + tetradecanoate (n-C14:0) + H+  (cytosol)
   Genes: ECSP_0520

88. fatty-acid-CoA ligase (tetradecenoate transport via vectoral Co-A coupling)
   H+ [periplasm] + CoA [cytosol] + ATP [cytosol] + tetradecenoate (n-C14:1) [periplasm] -> H+ [cytosol] + Diphosphate [cytosol] + Tetradecenoyl-CoA (n-C14:1CoA) [cytosol] + AMP [cytosol]
   Genes: ECSP_2268 or ECSP_2377

89. fatty-acid-CoA thioesterase (tetradecenoate)
   H2O + Tetradecenoyl-CoA (n-C14:1CoA) -> CoA + H+ + tetradecenoate (n-C14:1)  (cytosol)
   Genes: ECSP_0520

90. fatty-acid-CoA ligase (hexadecanoate transport via vectoral Co-A coupling)
   H+ [periplasm] + CoA [cytosol] + ATP [cytosol] + Hexadecanoate (n-C16:0) [periplasm] -> Diphosphate [cytosol] + H+ [cytosol] + AMP [cytosol] + Palmitoyl-CoA (n-C16:0CoA) [cytosol]
   Genes: ECSP_2268 or ECSP_2377

91. fatty-acid-CoA thioesterase (hexadecanoate), EC 3.1.2.2, 3.1.2.22
   H2O + Palmitoyl-CoA (n-C16:0CoA) -> CoA + H+ + Hexadecanoate (n-C16:0)  (cytosol)
   Genes: ECSP_0520

92. fatty-acid-CoA ligase (hexadecenoate transport via vectoral Co-A coupling)
   H+ [periplasm] + CoA [cytosol] + Hexadecenoate (n-C16:1) [periplasm] + ATP [cytosol] -> Diphosphate [cytosol] + Hexadecenoyl-CoA (n-C16:1CoA) [cytosol] + H+ [cytosol] + AMP [cytosol]
   Genes: ECSP_2377 or ECSP_2268

93. fatty-acid-CoA thioesterase (hexadecenoate)
   Hexadecenoyl-CoA (n-C16:1CoA) + H2O -> CoA + H+ + Hexadecenoate (n-C16:1)  (cytosol)
   Genes: ECSP_0520

94. fatty-acid-CoA ligase (octadecanoate transport via vectoral Co-A coupling)
   H+ [periplasm] + CoA [cytosol] + ATP [cytosol] + octadecanoate (n-C18:0) [periplasm] -> H+ [cytosol] + Diphosphate [cytosol] + Stearoyl-CoA (n-C18:0CoA) [cytosol] + AMP [cytosol]
   Genes: ECSP_2268 or ECSP_2377

95. fatty-acid-CoA thioesterase (octadecanoate), EC 3.1.2.2
   H2O + Stearoyl-CoA (n-C18:0CoA) -> CoA + octadecanoate (n-C18:0) + H+  (cytosol)
   Genes: ECSP_0520

96. fatty-acid-CoA ligase (octadecenoate transport via vectoral Co-A coupling)
   H+ [periplasm] + CoA [cytosol] + ATP [cytosol] + octadecenoate (n-C18:1) [periplasm] -> Diphosphate [cytosol] + H+ [cytosol] + Octadecenoyl-CoA (n-C18:1CoA) [cytosol] + AMP [cytosol]
   Genes: ECSP_2377 or ECSP_2268

97. fatty-acid-CoA thioesterase (octadecenoate)
   H2O + Octadecenoyl-CoA (n-C18:1CoA) -> CoA + octadecenoate (n-C18:1) + H+  (cytosol)
   Genes: ECSP_0520

98. fatty-acid-CoA ligase (hexanoate transport via vectoral Co-A coupling)
   H+ [periplasm] + CoA [cytosol] + ATP [cytosol] + Hexanoate (n-C6:0) [periplasm] -> AMP [cytosol] + Diphosphate [cytosol] + H+ [cytosol] + Hexanoyl-CoA (n-C6:0CoA) [cytosol]
   Genes: ECSP_2377 or ECSP_2268

99. fatty-acid-CoA thioesterase (hexanoate)
   H2O + Hexanoyl-CoA (n-C6:0CoA) -> CoA + Hexanoate (n-C6:0) + H+  (cytosol)
   Genes: ECSP_0520

100. fatty-acid-CoA ligase (octanoate transport via vectoral Co-A coupling)
   H+ [periplasm] + CoA [cytosol] + ATP [cytosol] + octanoate (n-C8:0) [periplasm] -> Diphosphate [cytosol] + Octanoyl-CoA (n-C8:0CoA) [cytosol] + H+ [cytosol] + AMP [cytosol]
   Genes: ECSP_2377 or ECSP_2268

101. fatty-acid-CoA thioesterase (octanoate)
   H2O + Octanoyl-CoA (n-C8:0CoA) -> CoA + H+ + octanoate (n-C8:0)  (cytosol)
   Genes: ECSP_0520

102. glucosamine-1-phosphate N-acetyltransferase, EC 2.3.1.157, 2.3.1.4
   D-Glucosamine 1-phosphate + Acetyl-CoA -> CoA + H+ + N-Acetyl-D-glucosamine 1-phosphate  (cytosol)
   Genes: ECSP_4780

103. UDP-N-acetylglucosamine diphosphorylase, EC 2.7.7.23
   UTP + H+ + N-Acetyl-D-glucosamine 1-phosphate -> Diphosphate + UDP-N-acetyl-D-glucosamine  (cytosol)
   Genes: ECSP_4780

104. UDP-N-acetylglucosamine:undecaprenylphosphate N-acetylglucosamine -1-phosphate transferase
   Undecaprenyl phosphate + UDP-N-acetyl-D-glucosamine -> Undecaprenyl diphospho N-acetyl-glucosamine + UMP  (cytosol)
   Genes: ECSP_4832

105. UDP-N-acetyl-D-mannosaminuronic acid transferase, EC 2.4.1.180
   UDP-N-acetyl-D-mannosaminouronate + Undecaprenyl diphospho N-acetyl-glucosamine -> UDP + Undecaprenyl-diphospho-N-acetylglucosamine-N-acetylmannosaminuronate + H+  (cytosol)
   Genes: ECSP_4843

106. dTDP-N-4-acetamido-4,6-dideoxy-D-galactose transferase, EC 2.4.1.325
   Undecaprenyl-diphospho-N-acetylglucosamine-N-acetylmannosaminuronate + dTDP-4-acetamido-4,6-dideoxy-D-galactose -> H+ + Undecaprenyl-diphospho N-acetylglucosamine-N-acetylmannosaminuronate-N-acetamido-4,6-dideoxy-D-galactose + dTDP  (cytosol)
   Genes: ECSP_4841

107. UDP-N-acetylglucosamine 2-epimerase, EC 5.1.3.14
   UDP-N-acetyl-D-glucosamine <-> UDP-N-acetyl-D-mannosamine  (cytosol)
   Genes: ECSP_4834

108. UDP-N-acetyl-D-mannosamine oxidoreductase, EC 1.1.1.336
   H2O + 2 NAD+ + UDP-N-acetyl-D-mannosamine -> UDP-N-acetyl-D-mannosaminouronate + 3 H+ + 2 NADH  (cytosol)
   Genes: ECSP_4835

109. UDP-N-acetylglucosamine 1-carboxyvinyltransferase, EC 2.5.1.7
   UDP-N-acetyl-D-glucosamine + Phosphoenolpyruvate -> UDP-N-acetyl-3-O-(1-carboxyvinyl)-D-glucosamine + Phosphate  (cytosol)
   Genes: ECSP_4164

110. UDP-N-acetylenolpyruvoylglucosamine reductase, EC 1.3.1.98
   UDP-N-acetyl-3-O-(1-carboxyvinyl)-D-glucosamine + H+ + NADPH -> UDP-N-acetylmuramate + NADP+  (cytosol)
   Genes: ECSP_5043

111. UDP-N-acetylmuramoyl-L-alanine synthetase, EC 6.3.2.8
   L-Alanine + ATP + UDP-N-acetylmuramate -> ADP + H+ + UDP-N-acetylmuramoyl-L-alanine + Phosphate  (cytosol)
   Genes: ECSP_0094

112. UDP-N-acetylmuramoyl-L-alanyl-D-glutamate synthetase, EC 6.3.2.9
   ATP + D-Glutamate + UDP-N-acetylmuramoyl-L-alanine -> ADP + H+ + UDP-N-acetylmuramoyl-L-alanyl-D-glutamate + Phosphate  (cytosol)
   Genes: ECSP_0091

113. UDP-N-acetylmuramoyl-L-alanyl-D-glutamyl-meso-2,6-diaminopimelate synthetase, EC 6.3.2.13
   ATP + meso-2,6-Diaminoheptanedioate + UDP-N-acetylmuramoyl-L-alanyl-D-glutamate -> ADP + H+ + UDP-N-acetylmuramoyl-L-alanyl-D-gamma-glutamyl-meso-2,6-diaminopimelate + Phosphate  (cytosol)
   Genes: ECSP_0088

114. glucose-1-phosphate thymidylyltransferase, EC 2.7.7.24
   D-Glucose 1-phosphate + H+ + dTTP -> dTDPglucose + Diphosphate  (cytosol)
   Genes: ECSP_4837

115. dTDPglucose 4,6-dehydratase, EC 4.2.1.46
   dTDPglucose -> H2O + dTDP-4-dehydro-6-deoxy-D-glucose  (cytosol)
   Genes: ECSP_4836

116. dTDP-4-amino-4,6-dideoxy-D-glucose transaminase, EC 2.6.1.59
   L-Glutamate + dTDP-4-dehydro-6-deoxy-D-glucose -> dTDP-4-amino-4,6-dideoxy-D-galactose + 2-Oxoglutarate  (cytosol)
   Genes: ECSP_4839

117. dTDP-4-amino-4,6-dideoxy-D-glucose acetyltransferase, EC 2.3.1.210
   dTDP-4-amino-4,6-dideoxy-D-galactose + Acetyl-CoA -> CoA + H+ + dTDP-4-acetamido-4,6-dideoxy-D-galactose  (cytosol)
   Genes: ECSP_4838

118. UTP-glucose-1-phosphate uridylyltransferase (irreversible), EC 2.7.7.64, 2.7.7.9
   UTP + D-Glucose 1-phosphate + H+ -> Diphosphate + UDPglucose  (cytosol)
   Genes: ECSP_1628

119. UDPglucose 6-dehydrogenase, EC 1.1.1.22
   UDPglucose + H2O + 2 NAD+ -> 3 H+ + UDP-D-glucuronate + 2 NADH  (cytosol)
   Genes: ECSP_2779

120. glutamine-fructose-6-phosphate transaminase, EC 2.6.1.16
   L-Glutamine + D-Fructose 6-phosphate -> L-Glutamate + D-Glucosamine 6-phosphate  (cytosol)
   Genes: ECSP_4779

121. phosphoglucosamine mutase, EC 5.4.2.10
   D-Glucosamine 1-phosphate <-> D-Glucosamine 6-phosphate  (cytosol)
   Genes: ECSP_4151

122. glutamate racemase, EC 5.1.1.3
   D-Glutamate <-> L-Glutamate  (cytosol)
   Genes: ECSP_5038

123. myo-inositol 1-phosphatase, EC 3.1.3.25
   H2O + 1D-myo-Inositol 1-phosphate -> myo-Inositol + Phosphate  (cytosol)
   Genes: ECSP_3477

124. undecaprenyl-diphosphatase
   Undecaprenyl diphosphate + H2O -> Phosphate + Undecaprenyl phosphate + H+  (cytosol)
   Genes: ECSP_0941 or ECSP_1798 or ECSP_4030

125. Undecaprenyl phosphate 4-amino-4-deoxy L-arabinose synthase
   uridine 5''-diphospho-{beta}-4-deoxy-4-amino-L-arabinose + Undecaprenyl phosphate -> UDP + undecaprenyl phosphate-4-amino-4-deoxy-L-arabinose  (cytosol)
   Genes: ECSP_3131

126. undecaprenyl-diphosphatase (periplasm)
   Undecaprenyl diphosphate + H2O -> H+ + Undecaprenyl phosphate + Phosphate  (periplasm)
   Genes: ECSP_1798 or ECSP_4030 or ECSP_0941

127. GDP-4-dehydro-6-deoxy-D-mannose epimerase, EC 5
   GDP-4-dehydro-6-deoxy-D-mannose -> GDP-4-oxo-L-fucose  (cytosol)
   Genes: ECSP_2807

128. GDP-4-oxo-L-fucose reductase, EC 1.1.1.271
   H+ + GDP-4-oxo-L-fucose + NADPH -> GDP-L-fucose + NADP+  (cytosol)
   Genes: ECSP_2807

129. GDP-mannose mannosyl hydrolase
   GDP-D-mannose + H2O -> GDP + H+ + D-Mannose  (cytosol)
   Genes: ECSP_2806

130. GDP-mannose phyrophosphatase, EC 3.6.1.-, 3.6.1.21
   GDP-D-mannose + H2O -> GMP + 2 H+ + D-Mannose 1-phosphate  (cytosol)
   Genes: ECSP_3405

131. mannose-1-phosphate guanylyltransferase (GDP), EC 2.7.7.22
   GDP + D-Mannose 1-phosphate + H+ -> GDP-D-mannose + Phosphate  (cytosol)
   Genes: ECSP_2804

132. GDP-D-mannose dehydratase, EC 4.2.1.47
   GDP-D-mannose -> H2O + GDP-4-dehydro-6-deoxy-D-mannose  (cytosol)
   Genes: ECSP_2808

Genes: ECSP_1060, ECSP_0179, ECSP_1394, ECSP_3198, ECSP_1396, ECSP_3789, ECSP_1395, ECSP_4841, ECSP_4832, ECSP_4843, ECSP_0441, ECSP_0095, ECSP_1809, ECSP_3387, ECSP_3388, ECSP_0469, ECSP_0520, ECSP_2377, ECSP_2268, ECSP_4780, ECSP_4837, ECSP_1628, ECSP_2807, ECSP_2806, ECSP_3405, ECSP_4779, ECSP_5038, ECSP_2808, ECSP_2804, ECSP_3477, ECSP_0090, ECSP_4151, ECSP_4838, ECSP_4839, ECSP_4836, ECSP_0088, ECSP_4835, ECSP_4834, ECSP_4164, ECSP_0093, ECSP_0091, ECSP_0094, ECSP_5043, ECSP_0941, ECSP_1798, ECSP_4030, ECSP_2779, ECSP_0089, ECSP_3131

Subsystem: Cell Envelope Biosynthesis